# 2-Acyl-sn-glycero-3-phosphoglycerol (N-C18:1) metabolism (SMP0680323)

Organism: Pelobacter carbinolicus
Category: Metabolite Pathway / Metabolic
Propagated by homology from SMP0653543

## Summary
The metabolism of 1-Acyl-sn-glycero-3-phosphoethanolamine compounds represents a tightly coordinated sequence of biosynthetic and degradative processes that connect lipid metabolism with central carbon pathways such as glycolysis. The pathway typically begins with the formation of glycerol 3-phosphate, generated through the NADPH-dependent reduction of dihydroxyacetone phosphate (DHAP) by glycerol-3-phosphate dehydrogenase, linking the lipid pathway to glycolytic intermediates. This glycerol 3-phosphate then serves as a foundational scaffold for phospholipid biosynthesis. In the first acylation step, glycerol-3-phosphate acyltransferase transfers an acyl group from a corresponding acyl-CoA (such as lauroyl-, myristoyl-, or palmitoyl-CoA) to the sn-1 position, producing a lysophosphatidic acid (LysoPA) species. A second acyl chain, typically unsaturated, is added at the sn-2 position by 1-acylglycerol-3-phosphate O-acyltransferase, forming a fully acylated phosphatidic acid (PA). This PA is then activated by CDP-diglyceride synthetase using cytidine triphosphate (CTP) to yield CDP-diacylglycerol (CDP-DG), a key intermediate in the biosynthesis of phospholipids. Through the action of phosphatidylserine synthase, L-serine is incorporated to form phosphatidylserine (PS), which is subsequently decarboxylated by phosphatidylserine decarboxylase to produce phosphatidylethanolamine (PE). This PE can then undergo N-acylation of its ethanolamine headgroup, catalyzed by phospholipase A1, which transfers an additional acyl group (often saturated) from an acyl-CoA to form 1-Acyl-sn-glycero-3-phosphoethanolamine (N-acyl-PE). At this point, the N-acyl-PE molecule may function as a membrane-associated signaling or structural lipid. However, it can also be routed back into central metabolism. Glycerophosphoryl diester phosphodiesterase hydrolyzes the compound to yield 1-acyl-sn-glycerol 3-phosphate, ethanolamine, and a proton. The liberated ethanolamine is further catabolized by ethanolamine ammonia-lyase, which converts it into acetaldehyde and ammonia. Acetaldehyde is then oxidized by acetaldehyde dehydrogenase in the presence of NAD⁺ and Coenzyme A to form acetyl-CoA, a core metabolic intermediate that feeds directly into the TCA cycle or glycolysis via the acetyl-CoA.